One subsystem of E. coli iJR904 (bioasp/meneco-pp), a genome-scale metabolic model of an organism or community that the file does not name: 87 reactions.
The model file names no subsystems; reactions are grouped by the subsystem or pathway that their identifiers have in BiGG, VMH, KEGG or MetaCyc, so a group may be only a fragment of its pathway.

Boundary reactions, extraorganism, both ways: (S)-Propane-1,2-diol; 1,5-Diaminopentane; Meso-2,6-Diaminoheptanedioate; 2-Dehydro-3-deoxy-D-gluconate; Acetoacetate; Acetaldehyde; N-Acetyl-D-mannosamine; N-Acetylneuraminate; Adenine; 2-Oxoglutarate; ala-L; Allantoin; AMP C10H12N5O7P; arab-L; arg-L; asp-L; Citrate; CO2; L-Carnitine; Cytosine; Cyanate; cys-L; Cytidine; Dimethyl sulfide; Deoxyuridine; Ethanol; Fe2+; D-Fructose; fuc-L; D-Glucose 6-phosphate; D-Galactose; galct-D; Galactitol; D-Galacturonate; D-Glucosamine; Gamma-butyrobetaine; D-Gluconate; D-Glucuronate; glu-L; Glycine; Glycerol; Guanine; H2O; H+; his-L; Hypoxanthine; idon-L; Indole; Inosine; lac-L; mal-L; Maltose C12H22O11; Maltohexaose; Maltotriose C18H32O16; D-Mannose 6-phosphate; D-Mannose; met-D; D-Mannitol; Sodium; Ammonium; NMN C11H14N2O8P; Nitrite; Nitrate; O2; Ornithine; (R)-Pantothenate; Phenylpropanoate; Pyruvate; sbt-D; ser-D; Sulfate; Spermidine; Sucrose C12H22O11; Taurine C2H7NO3S; Thiamin; thr-L; Thymidine C10H14N2O5; Trimethylamine; Trimethylamine N-oxide; Trehalose; trp-L; Tetradecanoate (n-C14:0); Urea CH4N2O; Uridine; val-L; Xanthosine; xyl-D.

Subsystem: Exchange/demand reaction